MetaCyc:selenate reduction in an organism or community that the file does not name
Subsystem of Model Exported from COBRA Toolbox (emilpaulitz/PCM), a genome-scale metabolic model of an organism or community that the file does not name. It holds 3 reactions and 3 genes.

reaction | equation | compartment | EC | gene rule | PMID
R04929_EXP_1: ATP:selenate adenylyltransferase | Adenosine 5-triphosphate + H+, proton + Selenate -> Diphosphate, Pyrophosphate + Adenylyl selenate | chloroplast | - | ATJea_3G32070 | -
R04929_EXP_2: ATP:selenate adenylyltransferase | Adenosine 5-triphosphate + H+, proton + Selenate -> Diphosphate, Pyrophosphate + Adenylyl selenate | chloroplast | - | ATJea_4G21580 | -
R04929_EXP_3: ATP:selenate adenylyltransferase | Adenosine 5-triphosphate + H+, proton + Selenate -> Diphosphate, Pyrophosphate + Adenylyl selenate | chloroplast | - | ATJea_5G43120 | -